Glycerophospholipid metabolism in Escherichia coli KTE215 (part 1 of 2)
Subsystem of AGORA2 Escherichia coli KTE215, a genome-scale metabolic model of Escherichia coli KTE215, version 2.01. It holds 204 reactions and 80 genes.

1. 2-Acyl-1-(1-alkenyl)-sn-glycero-3-phosphate hydrolase
   2-Acyl-1-(1-Alkenyl)-Sn-Glycero-3-Phosphate + H2O <=> 1-Alkenyl-2-acylglycerol + 2 H+ + phosphate  (cytosol)
   Genes: WP_001350296.1

2. CDPcholine:1-alkenyl-2-acylglycerol cholinephosphotransferase
   1-Alkenyl-2-acylglycerol + CDPcholine <=> Choline plasmalogen + CMP + H+  (cytosol)
   Genes: WP_001296197.1

3. Acetyl-CoA:1-alkyl-sn-glycero-3-phosphate 2-O-acetyltransferase
   1-alkyl-sn-glycerol 3-phosphate(1-) + Acetyl-CoA + H+ <=> 2-Acetyl-1-alkyl-sn-glycero-3-phosphate + CoA  (cytosol)
   Genes: WP_000989438.1 or A175_RS13835

4. 14-methyl-hexa-decanoyl-ACP[acyl-carrier-protein] transferase, EC 2.3.1.180
   14-methyl-hexa-decanoyl-ACP + CoA <=> acyl carrier protein + fa12coa,Anteiso-C17:0 CoA Anteisoheptadecanoyl-CoA  (cytosol)
   Genes: A175_RS16825 or A175_RS12470 or WP_000191380.1

5. 2-methylbutanoyl-CoA[acyl-carrier-protein] transferase, EC 2.3.1.180
   2-methylbutanoyl-CoA(4-) + acyl carrier protein <=> 2-methylbutanoyl-ACP,2-methylbutyryl-ACP + CoA  (cytosol)
   Genes: A175_RS16825 or WP_000191380.1 or A175_RS12470

6. 12-methyl-tetra-decanoyl-ACP[acyl-carrier-protein] transferase, EC 2.3.1.180
   12-methyl-tetra-decanoyl-ACP + CoA <=> acyl carrier protein + fa4coa,Anteiso-C15:0 CoA Anteisopentadecanoyl-CoA  (cytosol)
   Genes: A175_RS12470 or WP_000191380.1 or A175_RS16825

7. 2-methylpropionyl-CoA[acyl-carrier-protein] transferase, EC 2.3.1.180
   acyl carrier protein + isobutyryl-CoA(4-) <=> 2-methylpropionyl-ACP,isobutyryl-ACP + CoA  (cytosol)
   Genes: A175_RS16825 or A175_RS12470 or WP_000191380.1

8. 14-methyl-pentadecanoyl-ACP[acyl-carrier-protein] transferase, EC 2.3.1.180
   14-methyl-pentadecanoyl-ACP + CoA <=> acyl carrier protein + fa6coa,Iso-C16:0 CoA Isohexadecanoyl-CoA  (cytosol)
   Genes: A175_RS16825 or A175_RS12470 or WP_000191380.1

9. 15-methyl-hexa-decanoyl-ACP[acyl-carrier-protein] transferase, EC 2.3.1.180
   15-methyl-hexa-decanoyl-ACP + CoA <=> acyl carrier protein + fa11coa, Iso-C17:0 CoA Isoheptadecanoyl-CoA  (cytosol)
   Genes: A175_RS12470 or WP_000191380.1 or A175_RS16825

10. 13-methyl-tetra-decanoyl-ACP[acyl-carrier-protein] transferase, EC 2.3.1.180
   13-methyl-tetra-decanoyl-ACP + CoA <=> acyl carrier protein + fa3coa,Iso-C15:0 CoA Isopentadecanoyl-CoA  (cytosol)
   Genes: A175_RS16825 or A175_RS12470 or WP_000191380.1

11. 12-methyl-tridecanoyl-ACP[acyl-carrier-protein] transferase, EC 2.3.1.180
   12-methyl-tridecanoyl-ACP + CoA <=> acyl carrier protein + fa1coa,Iso-C14:0 CoA Isotetradecanoyl-CoA  (cytosol)
   Genes: A175_RS16825 or WP_000191380.1 or A175_RS12470

12. 3-methylbutanoyl-CoA[acyl-carrier-protein] transferase, EC 2.3.1.180
   acyl carrier protein + Isovaleryl-CoA <=> 3-methylbutanoyl-ACP,isovaleryl-ACP + CoA  (cytosol)
   Genes: WP_000191380.1 or A175_RS12470 or A175_RS16825

13. hexadecanoyl-ACP[acyl-carrier-protein] transferase, EC 2.3.1.180
   CoA + Palmitoyl-ACP (n-C16:0ACP) <=> acyl carrier protein + Palmitoyl-CoA (n-C16:0CoA)  (cytosol)
   Genes: A175_RS12470 or WP_000191380.1 or A175_RS16825

14. stearyl-ACP[acyl-carrier-protein] transferase, EC 2.3.1.180
   CoA + Octadecanoyl-ACP (n-C18:0ACP) <=> acyl carrier protein + Stearoyl-CoA (n-C18:0CoA)  (cytosol)
   Genes: A175_RS16825 or A175_RS12470 or WP_000191380.1

15. tetradecanoyl-ACP[acyl-carrier-protein] transferase, EC 2.3.1.180
   CoA + Myristoyl-ACP (n-C14:0ACP) <=> acyl carrier protein + Tetradecanoyl-CoA (n-C14:0CoA)  (cytosol)
   Genes: A175_RS12470 or WP_000191380.1 or A175_RS16825

16. myristoyl-1-acylglycerol-3-phosphate O-acyltransferase, EC 2.3.1.51
   1-tetradecanoyl-sn-glycerol 3-phosphate + Tetradecanoyl-CoA (n-C14:0CoA) => CoA + 1,2-ditetradecanoyl-sn-glycerol 3-phosphate  (cytosol)
   Genes: WP_000965712.1 or WP_001162829.1 or A175_RS06750 or WP_001443202.1_B or WP_001443202.1_A

17. CDP-diacylglycerol synthetase (n-C14:0), EC 2.7.7.41
   CTP + H+ + 1,2-ditetradecanoyl-sn-glycerol 3-phosphate => CDP-1,2-ditetradecanoylglycerol + Diphosphate  (cytosol)
   Genes: WP_000922441.1 or A175_RS21355

18. CDP-Diacylglycerol pyrophostatase (n-C14:0), EC 3.6.1.26
   CDP-1,2-ditetradecanoylglycerol + H2O => CMP + 2 H+ + 1,2-ditetradecanoyl-sn-glycerol 3-phosphate  (cytosol)
   Genes: WP_001298413.1 or A175_RS02265

19. Phosphatidylglycerol synthase (n-C14:0), EC 2.7.8.5
   CDP-1,2-ditetradecanoylglycerol + Glycerol 3-phosphate => CMP + H+ + Phosphatidylglycerophosphate (ditetradecanoyl, n-C14:0)  (cytosol)
   Genes: A175_RS13070 or WP_001160187.1

20. phosphatidylglycerol phosphate phosphatase (n-C14:0), EC 3.1.3.27
   H2O + Phosphatidylglycerophosphate (ditetradecanoyl, n-C14:0) => Phosphatidylglycerol (ditetradecanoyl, n-C14:0) + phosphate  (cytosol)
   Genes: (A175_RS20315 or WP_000154049.1) or (A175_RS15680 or WP_001256550.1)

21. myristoyl-cardiolipin synthase, EC 2.7.8.-
   2 Phosphatidylglycerol (ditetradecanoyl, n-C14:0) <=> cardiolipin (tetratetradecanoyl, n-C14:0) + Glycerol  (cytosol)
   Genes: A175_RS15830 or A175_RS18740

22. palmitoyl-cardiolipin synthase, EC 2.7.8.-
   2 Phosphatidylglycerol (dihexadecanoyl, n-C16:0) <=> cardiolipin (tetrahexadecanoyl, n-C16:0) + Glycerol  (cytosol)
   Genes: A175_RS18740 or A175_RS15830

23. stearoyl-cardiolipin synthase, EC 2.7.8.-
   2 Phosphatidylglycerol (dioctadecanoyl, n-C18:0) <=> cardiolipin (tetraoctadecanoyl, n-C18:0) + Glycerol  (cytosol)
   Genes: A175_RS18740 or A175_RS15830

24. anteisopentadecanoyl-cardiolipin synthase, EC 2.7.8.-
   2 Phosphatidylglycerol (12-methyl-tetradecanoyl, anteiso-C15) <=> cardiolipin (12-methyl-tetradecanoyl, anteiso-C15) + Glycerol  (cytosol)
   Genes: A175_RS15830 or A175_RS18740

25. anteisoheptadecanoyl-cardiolipin synthase, EC 2.7.8.-
   2 Phosphatidylglycerol (14-methyl-hexadecanoyl, anteiso-C17) <=> cardiolipin (14-methyl-hexadecanoyl, anteiso-C17) + Glycerol  (cytosol)
   Genes: A175_RS15830 or A175_RS18740

26. isotetradecanoyl-cardiolipin synthase, EC 2.7.8.-
   2 Phosphatidylglycerol (12-methyltridecanoyl, iso-C14) <=> cardiolipin (12-methyl-tridecanoyl, iso-C14) + Glycerol  (cytosol)
   Genes: A175_RS15830 or A175_RS18740

27. isopentadecanoyl-cardiolipin synthase, EC 2.7.8.-
   2 Phosphatidylglycerol (13-methyltetradecanoyl, iso-C15) <=> cardiolipin (13-methyl-tetradecanoyl, iso-C15) + Glycerol  (cytosol)
   Genes: A175_RS15830 or A175_RS18740

28. isohexadecanoyl-cardiolipin synthase, EC 2.7.8.-
   2 Phosphatidylglycerol (14-methylpentadecanoyl, iso-C16) <=> cardiolipin (14-methyl-pentadecanoyl, iso-C16) + Glycerol  (cytosol)
   Genes: A175_RS18740 or A175_RS15830

29. isoheptadecanoyl-cardiolipin synthase, EC 2.7.8.-
   2 Phosphatidylglycerol (15-methyl-hexadecanoyl, iso-C17) <=> cardiolipin (15-methyl-hexadecanoyl, iso-C17) + Glycerol  (cytosol)
   Genes: A175_RS18740 or A175_RS15830

30. Glycerol dehydrogenase, EC 1.1.1.6
   Glycerol + NAD+ => glycerone + H+ + NADH  (cytosol)
   Genes: (A175_RS19575 or A175_RS02105 or WP_000374004.1) or (A175_RS19575 or WP_000374004.1 or A175_RS02105)

31. Glycerol Kinase, EC 2.7.1.30
   ATP + Glycerol => ADP + Glycerol 3-phosphate + H+  (cytosol)
   Genes: WP_000136804.1 or A175_RS02225

32. glycerol-3-phosphate acyltransferase (C12:0), EC 2.3.1.15
   Dodecanoyl-ACP (n-C12:0ACP) + Glycerol 3-phosphate => 1-acyl-sn-glycerol 3-phosphate(2-) + acyl carrier protein  (cytosol)
   Genes: (A175_RS01615 or WP_001272796.1) or (A175_RS06515 and A175_RS16835)

33. 1-tetradecanoyl-sn-glycerol 3-phosphate O-acyltransferase (n-C12:0), EC 2.3.1.51
   1-acyl-sn-glycerol 3-phosphate(2-) + Dodecanoyl-ACP (n-C12:0ACP) => acyl carrier protein + 1,2-didodecanoyl-sn-glycerol 3-phosphate  (cytosol)
   Genes: A175_RS06750 or WP_000965712.1 or WP_001162829.1 or WP_001443202.1_B or WP_001443202.1_A

34. CDP-diacylglycerol synthetase (n-C12:0), EC 2.7.7.41
   CTP + H+ + 1,2-didodecanoyl-sn-glycerol 3-phosphate => CDP-1,2-didodecanoylglycerol + Diphosphate  (cytosol)
   Genes: A175_RS21355 or WP_000922441.1

35. CDP-Diacylglycerol pyrophostatase (n-C12:0), EC 3.6.1.26
   CDP-1,2-didodecanoylglycerol + H2O => CMP + 2 H+ + 1,2-didodecanoyl-sn-glycerol 3-phosphate  (cytosol)
   Genes: WP_001298413.1 or A175_RS02265

36. Phosphatidylglycerol synthase (n-C12:0), EC 2.7.8.5
   CDP-1,2-didodecanoylglycerol + Glycerol 3-phosphate => CMP + H+ + Phosphatidylglycerophosphate (didodecanoyl, n-C12:0)  (cytosol)
   Genes: WP_001160187.1 or A175_RS13070

37. phosphatidylglycerol phosphate phosphatase (n-C14:0), EC 3.1.3.27
   H2O + Phosphatidylglycerophosphate (didodecanoyl, n-C12:0) => Phosphatidylglycerol (didodecanoyl, n-C12:0) + phosphate  (cytosol)
   Genes: (WP_000154049.1 or A175_RS20315) or (A175_RS15680 or WP_001256550.1)

38. Phosphatidylserine syntase (n-C12:0), EC 2.7.8.8
   CDP-1,2-didodecanoylglycerol + L-serine => CMP + H+ + phosphatidylserine (didodecanoyl, n-C12:0)  (cytosol)
   Genes: A175_RS09540

39. Phosphatidylserine decarboxylase (n-C12:0), EC 4.1.1.65
   H+ + phosphatidylserine (didodecanoyl, n-C12:0) => CO2 + phosphatidylethanolamine (didodecanoyl, n-C12:0)  (cytosol)
   Genes: A175_RS00945 or WP_000934942.1

40. Lysophospholipase L1 (2-acylglycerophosphotidate, n-C12:0), EC 3.1.1.5
   1-acyl-sn-glycerol 3-phosphate(2-) + H2O => laurate + Glycerol 3-phosphate + H+  (cytosol)
   Genes: WP_000487668.1 or A175_RS02780

41. glycerol-3-phosphate acyltransferase (C14:0), EC 2.3.1.15
   Glycerol 3-phosphate + Myristoyl-ACP (n-C14:0ACP) => 1-tetradecanoyl-sn-glycerol 3-phosphate + acyl carrier protein  (cytosol)
   Genes: (WP_001272796.1 or A175_RS01615) or (A175_RS06515 and A175_RS16835)

42. 1-tetradecanoyl-sn-glycerol 3-phosphate O-acyltransferase (n-C14:0), EC 2.3.1.51
   1-tetradecanoyl-sn-glycerol 3-phosphate + Myristoyl-ACP (n-C14:0ACP) => acyl carrier protein + 1,2-ditetradecanoyl-sn-glycerol 3-phosphate  (cytosol)
   Genes: A175_RS06750 or WP_001162829.1 or WP_000965712.1 or WP_001443202.1_B or WP_001443202.1_A

43. Lysophospholipase L1 (2-acylglycerophosphotidate, n-C14:0), EC 3.1.1.5
   1-tetradecanoyl-sn-glycerol 3-phosphate + H2O => Glycerol 3-phosphate + H+ + tetradecanoate (n-C14:0)  (cytosol)
   Genes: A175_RS02780 or WP_000487668.1

44. glycerol-3-phosphate acyltransferase (C14:1), EC 2.3.1.15
   Glycerol 3-phosphate + cis-tetradec-7-enoyl-[acyl-carrier protein] (n-C14:1) => 1-tetradec-7-enoyl-sn-glycerol 3-phosphate + acyl carrier protein  (cytosol)
   Genes: (WP_001272796.1 or A175_RS01615) or (A175_RS16835 and A175_RS06515)

45. 1-tetradec-7-enoyl-sn-glycerol 3-phosphate O-acyltransferase (n-C14:1), EC 2.3.1.51
   1-tetradec-7-enoyl-sn-glycerol 3-phosphate + cis-tetradec-7-enoyl-[acyl-carrier protein] (n-C14:1) => acyl carrier protein + 1,2-ditetradec-7-enoyl-sn-glycerol 3-phosphate  (cytosol)
   Genes: WP_001443202.1_A or WP_001443202.1_B or WP_000965712.1 or WP_001162829.1 or A175_RS06750

46. CDP-diacylglycerol synthetase (n-C14:1), EC 2.7.7.41
   CTP + H+ + 1,2-ditetradec-7-enoyl-sn-glycerol 3-phosphate => CDP-1,2-ditetradec-7-enoylglycerol + Diphosphate  (cytosol)
   Genes: A175_RS21355 or WP_000922441.1

47. CDP-Diacylglycerol pyrophostatase (n-C14:1), EC 3.6.1.26
   CDP-1,2-ditetradec-7-enoylglycerol + H2O => CMP + 2 H+ + 1,2-ditetradec-7-enoyl-sn-glycerol 3-phosphate  (cytosol)
   Genes: A175_RS02265 or WP_001298413.1

48. Phosphatidylglycerol synthase (n-C14:1), EC 2.7.8.5
   CDP-1,2-ditetradec-7-enoylglycerol + Glycerol 3-phosphate => CMP + H+ + Phosphatidylglycerophosphate (ditetradec-7-enoyl, n-C14:1)  (cytosol)
   Genes: WP_001160187.1 or A175_RS13070

49. phosphatidylglycerol phosphate phosphatase (n-C14:1), EC 3.1.3.27
   H2O + Phosphatidylglycerophosphate (ditetradec-7-enoyl, n-C14:1) => Phosphatidylglycerol (ditetradec-7-enoyl, n-C14:1) + phosphate  (cytosol)
   Genes: (A175_RS20315 or WP_000154049.1) or (WP_001256550.1 or A175_RS15680)

50. Phosphatidylserine syntase (n-C14:1), EC 2.7.8.8
   CDP-1,2-ditetradec-7-enoylglycerol + L-serine => CMP + H+ + phosphatidylserine (ditetradec-7-enoyl, n-C14:1)  (cytosol)
   Genes: A175_RS09540

51. Phosphatidylserine decarboxylase (n-C14:1), EC 4.1.1.65
   H+ + phosphatidylserine (ditetradec-7-enoyl, n-C14:1) => CO2 + phosphatidylethanolamine (ditetradec-7-enoyl, n-C14:1)  (cytosol)
   Genes: A175_RS00945 or WP_000934942.1

52. Lysophospholipase L1 (2-acylglycerophosphotidate, n-C14:1), EC 3.1.1.5
   1-tetradec-7-enoyl-sn-glycerol 3-phosphate + H2O => Glycerol 3-phosphate + H+ + tetradecenoate (n-C14:1)  (cytosol)
   Genes: WP_000487668.1 or A175_RS02780

53. glycerol-3-phosphate acyltransferase (C16:0), EC 2.3.1.15
   Glycerol 3-phosphate + Palmitoyl-ACP (n-C16:0ACP) => 1-hexadecanoyl-sn-glycerol 3-phosphate + acyl carrier protein  (cytosol)
   Genes: (WP_001272796.1 or A175_RS01615) or (A175_RS16835 and A175_RS06515)

54. palmitoyl-1-acylglycerol-3-phosphate O-acyltransferase, EC 2.3.1.51
   1-hexadecanoyl-sn-glycerol 3-phosphate + Palmitoyl-CoA (n-C16:0CoA) => CoA + 1,2-dihexadecanoyl-sn-glycerol 3-phosphate  (cytosol)
   Genes: WP_001443202.1_A or WP_001443202.1_B or A175_RS06750 or WP_001162829.1 or WP_000965712.1

55. CDP-diacylglycerol synthetase (n-C16:0), EC 2.7.7.41
   CTP + H+ + 1,2-dihexadecanoyl-sn-glycerol 3-phosphate => CDP-1,2-dihexadecanoylglycerol + Diphosphate  (cytosol)
   Genes: WP_000922441.1 or A175_RS21355

56. CDP-Diacylglycerol pyrophostatase (n-C16:0), EC 3.6.1.26
   CDP-1,2-dihexadecanoylglycerol + H2O => CMP + 2 H+ + 1,2-dihexadecanoyl-sn-glycerol 3-phosphate  (cytosol)
   Genes: A175_RS02265 or WP_001298413.1

57. Phosphatidylglycerol synthase (n-C16:0), EC 2.7.8.5
   CDP-1,2-dihexadecanoylglycerol + Glycerol 3-phosphate => CMP + H+ + Phosphatidylglycerophosphate (dihexadecanoyl, n-C16:0)  (cytosol)
   Genes: WP_001160187.1 or A175_RS13070

58. phosphatidylglycerol phosphate phosphatase (n-C16:0), EC 3.1.3.27
   H2O + Phosphatidylglycerophosphate (dihexadecanoyl, n-C16:0) => Phosphatidylglycerol (dihexadecanoyl, n-C16:0) + phosphate  (cytosol)
   Genes: (WP_000154049.1 or A175_RS20315) or (WP_001256550.1 or A175_RS15680)

59. Phosphatidylserine syntase (n-C16:0), EC 2.7.8.8
   CDP-1,2-dihexadecanoylglycerol + L-serine => CMP + H+ + phosphatidylserine (dihexadecanoyl, n-C16:0)  (cytosol)
   Genes: A175_RS09540

60. Phosphatidylserine decarboxylase (n-C16:0), EC 4.1.1.65
   H+ + phosphatidylserine (dihexadecanoyl, n-C16:0) => CO2 + phosphatidylethanolamine (dihexadecanoyl, n-C16:0)  (cytosol)
   Genes: A175_RS00945 or WP_000934942.1

61. 1-hexadecanoyl-sn-glycerol 3-phosphate O-acyltransferase (n-C16:0), EC 2.3.1.51
   1-hexadecanoyl-sn-glycerol 3-phosphate + Palmitoyl-ACP (n-C16:0ACP) => acyl carrier protein + 1,2-dihexadecanoyl-sn-glycerol 3-phosphate  (cytosol)
   Genes: WP_001443202.1_B or WP_001443202.1_A or WP_000965712.1 or WP_001162829.1 or A175_RS06750

62. Lysophospholipase L1 (2-acylglycerophosphotidate, n-C16:0), EC 3.1.1.5
   1-hexadecanoyl-sn-glycerol 3-phosphate + H2O => Glycerol 3-phosphate + H+ + Hexadecanoate (n-C16:0)  (cytosol)
   Genes: WP_000487668.1 or A175_RS02780

63. glycerol-3-phosphate acyltransferase (C16:1), EC 2.3.1.15
   Glycerol 3-phosphate + cis-hexadec-9-enoyl-[acyl-carrier protein] (n-C16:1) => 1-hexadec-9-enoyl-sn-glycerol 3-phosphate + acyl carrier protein  (cytosol)
   Genes: (A175_RS01615 or WP_001272796.1) or (A175_RS16835 and A175_RS06515)

64. 1-hexadec-7-enoyl-sn-glycerol 3-phosphate O-acyltransferase (n-C16:1), EC 2.3.1.51
   1-hexadec-9-enoyl-sn-glycerol 3-phosphate + cis-hexadec-9-enoyl-[acyl-carrier protein] (n-C16:1) => acyl carrier protein + 1,2-dihexadec-9-enoyl-sn-glycerol 3-phosphate  (cytosol)
   Genes: WP_001443202.1_B or WP_001443202.1_A or A175_RS06750 or WP_000965712.1 or WP_001162829.1

65. CDP-diacylglycerol synthetase (n-C16:1), EC 2.7.7.41
   CTP + H+ + 1,2-dihexadec-9-enoyl-sn-glycerol 3-phosphate => CDP-1,2-dihexadec-9-enoylglycerol + Diphosphate  (cytosol)
   Genes: WP_000922441.1 or A175_RS21355

66. CDP-Diacylglycerol pyrophostatase (n-C16:1), EC 3.6.1.26
   CDP-1,2-dihexadec-9-enoylglycerol + H2O => CMP + 2 H+ + 1,2-dihexadec-9-enoyl-sn-glycerol 3-phosphate  (cytosol)
   Genes: A175_RS02265 or WP_001298413.1

67. Phosphatidylglycerol synthase (n-C16:1), EC 2.7.8.5
   CDP-1,2-dihexadec-9-enoylglycerol + Glycerol 3-phosphate => CMP + H+ + Phosphatidylglycerophosphate (dihexadec-9-enoyl, n-C16:1)  (cytosol)
   Genes: A175_RS13070 or WP_001160187.1

68. phosphatidylglycerol phosphate phosphatase (n-C16:1), EC 3.1.3.27
   H2O + Phosphatidylglycerophosphate (dihexadec-9-enoyl, n-C16:1) => Phosphatidylglycerol (dihexadec-9-enoyl, n-C16:1) + phosphate  (cytosol)
   Genes: (WP_000154049.1 or A175_RS20315) or (A175_RS15680 or WP_001256550.1)

69. Phosphatidylserine syntase (n-C16:1), EC 2.7.8.8
   CDP-1,2-dihexadec-9-enoylglycerol + L-serine => CMP + H+ + phosphatidylserine (dihexadec-9-enoyl, n-C16:1)  (cytosol)
   Genes: A175_RS09540

70. Phosphatidylserine decarboxylase (n-C16:1), EC 4.1.1.65
   H+ + phosphatidylserine (dihexadec-9-enoyl, n-C16:1) => CO2 + phosphatidylethanolamine (dihexadec-9enoyl, n-C16:1)  (cytosol)
   Genes: A175_RS00945 or WP_000934942.1

71. Lysophospholipase L1 (2-acylglycerophosphotidate, n-C16:1), EC 3.1.1.5
   1-hexadec-9-enoyl-sn-glycerol 3-phosphate + H2O => Glycerol 3-phosphate + H+ + Hexadecenoate (n-C16:1)  (cytosol)
   Genes: A175_RS02780 or WP_000487668.1

72. glycerol-3-phosphate acyltransferase (C18:0), EC 2.3.1.15
   Glycerol 3-phosphate + Octadecanoyl-ACP (n-C18:0ACP) => 1-octadecanoyl-sn-glycerol 3-phosphate + acyl carrier protein  (cytosol)
   Genes: (WP_001272796.1 or A175_RS01615) or (A175_RS16835 and A175_RS06515)

73. stearoyl-1-acylglycerol-3-phosphate O-acyltransferase, EC 2.3.1.51
   1-octadecanoyl-sn-glycerol 3-phosphate + Stearoyl-CoA (n-C18:0CoA) => CoA + 1,2-dioctadecanoyl-sn-glycerol 3-phosphate  (cytosol)
   Genes: WP_000965712.1 or WP_001162829.1 or A175_RS06750 or WP_001443202.1_B or WP_001443202.1_A

74. CDP-diacylglycerol synthetase (n-C18:0), EC 2.7.7.41
   CTP + H+ + 1,2-dioctadecanoyl-sn-glycerol 3-phosphate => CDP-1,2-dioctadecanoylglycerol + Diphosphate  (cytosol)
   Genes: WP_000922441.1 or A175_RS21355

75. CDP-Diacylglycerol pyrophostatase (n-C18:0), EC 3.6.1.26
   CDP-1,2-dioctadecanoylglycerol + H2O => CMP + 2 H+ + 1,2-dioctadecanoyl-sn-glycerol 3-phosphate  (cytosol)
   Genes: WP_001298413.1 or A175_RS02265

76. Phosphatidylglycerol synthase (n-C18:0), EC 2.7.8.5
   CDP-1,2-dioctadecanoylglycerol + Glycerol 3-phosphate => CMP + H+ + Phosphatidylglycerophosphate (dioctadecanoyl, n-C18:0)  (cytosol)
   Genes: A175_RS13070 or WP_001160187.1

77. phosphatidylglycerol phosphate phosphatase (n-C18:0), EC 3.1.3.27
   H2O + Phosphatidylglycerophosphate (dioctadecanoyl, n-C18:0) => Phosphatidylglycerol (dioctadecanoyl, n-C18:0) + phosphate  (cytosol)
   Genes: (WP_000154049.1 or A175_RS20315) or (WP_001256550.1 or A175_RS15680)

78. Phosphatidylserine syntase (n-C18:0), EC 2.7.8.8
   CDP-1,2-dioctadecanoylglycerol + L-serine => CMP + H+ + phosphatidylserine (dioctadecanoyl, n-C18:0)  (cytosol)
   Genes: A175_RS09540

79. Phosphatidylserine decarboxylase (n-C18:0), EC 4.1.1.65
   H+ + phosphatidylserine (dioctadecanoyl, n-C18:0) => CO2 + phosphatidylethanolamine (dioctadecanoyl, n-C18:0)  (cytosol)
   Genes: WP_000934942.1 or A175_RS00945

80. 1-octadecanoyl-sn-glycerol 3-phosphate O-acyltransferase (n-C18:0), EC 2.3.1.51
   1-octadecanoyl-sn-glycerol 3-phosphate + Octadecanoyl-ACP (n-C18:0ACP) => acyl carrier protein + 1,2-dioctadecanoyl-sn-glycerol 3-phosphate  (cytosol)
   Genes: WP_001443202.1_B or WP_001443202.1_A or A175_RS06750 or WP_001162829.1 or WP_000965712.1

81. Lysophospholipase L1 (2-acylglycerophosphotidate, n-C18:0), EC 3.1.1.5
   1-octadecanoyl-sn-glycerol 3-phosphate + H2O => Glycerol 3-phosphate + H+ + octadecanoate (n-C18:0)  (cytosol)
   Genes: WP_000487668.1 or A175_RS02780

82. glycerol-3-phosphate acyltransferase (C18:1), EC 2.3.1.15
   Glycerol 3-phosphate + cis-octadec-11-enoyl-[acyl-carrier protein] (n-C18:1) => 1-octadec-11-enoyl-sn-glycerol 3-phosphate + acyl carrier protein  (cytosol)
   Genes: (A175_RS01615 or WP_001272796.1) or (A175_RS06515 and A175_RS16835)

83. 1-octadec-7-enoyl-sn-glycerol 3-phosphate O-acyltransferase (n-C18:1), EC 2.3.1.51
   1-octadec-11-enoyl-sn-glycerol 3-phosphate + cis-octadec-11-enoyl-[acyl-carrier protein] (n-C18:1) => acyl carrier protein + 1,2-dioctadec-11-enoyl-sn-glycerol 3-phosphate  (cytosol)
   Genes: WP_001162829.1 or WP_000965712.1 or A175_RS06750 or WP_001443202.1_A or WP_001443202.1_B

84. CDP-diacylglycerol synthetase (n-C18:1), EC 2.7.7.41
   CTP + H+ + 1,2-dioctadec-11-enoyl-sn-glycerol 3-phosphate => CDP-1,2-dioctadec-11-enoylglycerol + Diphosphate  (cytosol)
   Genes: WP_000922441.1 or A175_RS21355

85. CDP-Diacylglycerol pyrophostatase (n-C18:1), EC 3.6.1.26
   CDP-1,2-dioctadec-11-enoylglycerol + H2O => CMP + 2 H+ + 1,2-dioctadec-11-enoyl-sn-glycerol 3-phosphate  (cytosol)
   Genes: A175_RS02265 or WP_001298413.1

86. Phosphatidylglycerol synthase (n-C18:1), EC 2.7.8.5
   CDP-1,2-dioctadec-11-enoylglycerol + Glycerol 3-phosphate => CMP + H+ + Phosphatidylglycerophosphate (dioctadec-11-enoyl, n-C18:1)  (cytosol)
   Genes: WP_001160187.1 or A175_RS13070

87. phosphatidylglycerol phosphate phosphatase (n-C18:1), EC 3.1.3.27
   H2O + Phosphatidylglycerophosphate (dioctadec-11-enoyl, n-C18:1) => Phosphatidylglycerol (dioctadec-11-enoyl, n-C18:1) + phosphate  (cytosol)
   Genes: (WP_000154049.1 or A175_RS20315) or (A175_RS15680 or WP_001256550.1)

88. Phosphatidylserine syntase (n-C18:1), EC 2.7.8.8
   CDP-1,2-dioctadec-11-enoylglycerol + L-serine => CMP + H+ + phosphatidylserine (dioctadec-11-enoyl, n-C18:1)  (cytosol)
   Genes: A175_RS09540

89. Phosphatidylserine decarboxylase (n-C18:1), EC 4.1.1.65
   H+ + phosphatidylserine (dioctadec-11-enoyl, n-C18:1) => CO2 + phosphatidylethanolamine (dioctadec-11-enoyl, n-C18:1)  (cytosol)
   Genes: A175_RS00945 or WP_000934942.1

90. Lysophospholipase L1 (2-acylglycerophosphotidate, n-C18:1), EC 3.1.1.5
   1-octadec-11-enoyl-sn-glycerol 3-phosphate + H2O => Glycerol 3-phosphate + H+ + octadecenoate (n-C18:1)  (cytosol)
   Genes: A175_RS02780 or WP_000487668.1

91. anteisopentadecanoyl-glycerol-3-phosphate O-acyltransferase, EC 2.3.1.15
   fa4coa,Anteiso-C15:0 CoA Anteisopentadecanoyl-CoA + Glycerol 3-phosphate + H+ => 1-anteisopentadecanoyl-sn-glycerol 3-phosphate (12-methyl-tetradecanoyl, anteiso-C15) + CoA  (cytosol)
   Genes: (WP_001272796.1 or A175_RS01615) or (A175_RS16835 and A175_RS06515)

92. anteisopentadecanoyl-1-acylglycerol-3-phosphate O-acyltransferase, EC 2.3.1.51
   1-anteisopentadecanoyl-sn-glycerol 3-phosphate (12-methyl-tetradecanoyl, anteiso-C15) + fa4coa,Anteiso-C15:0 CoA Anteisopentadecanoyl-CoA => CoA + H+ + 1,2-dianteisopentadecanoyl-sn-glycerol 3-phosphate (12-methyl-tetradecanoyl, anteiso-C15)  (cytosol)
   Genes: A175_RS06750 or WP_001162829.1 or WP_000965712.1 or WP_001443202.1_A or WP_001443202.1_B

93. anteisopentadecanoyl-phosphatidate cytidylyltransferase, EC 2.7.7.41
   CTP + H+ + 1,2-dianteisopentadecanoyl-sn-glycerol 3-phosphate (12-methyl-tetradecanoyl, anteiso-C15) => CDP-1,2-dianteisopentadecanoylglycerol (12-methyl-tetradecanoyl, anteiso-C15) + Diphosphate  (cytosol)
   Genes: WP_000922441.1 or A175_RS21355

94. anteisopentadecanoyl-CDPdiacylglycerolsn-glycerol-3-phosphate 3-phosphatidyltransferase, EC 2.7.8.5
   CDP-1,2-dianteisopentadecanoylglycerol (12-methyl-tetradecanoyl, anteiso-C15) + Glycerol 3-phosphate => CMP + H+ + Phosphatidylglycerophosphate (12-methyl-tetradecanoyl, anteiso-C15)  (cytosol)
   Genes: A175_RS13070 or WP_001160187.1

95. anteisopentadecanoyl-Phosphatidylglycerophosphate phosphohydrolase, EC 3.1.3.27
   H2O + Phosphatidylglycerophosphate (12-methyl-tetradecanoyl, anteiso-C15) => Phosphatidylglycerol (12-methyl-tetradecanoyl, anteiso-C15) + phosphate  (cytosol)
   Genes: (A175_RS20315 or WP_000154049.1) or (WP_001256550.1 or A175_RS15680)

96. anteisopentadecanoyl-CDPdiacylglycerol-serine O-phosphatidyltransferase, EC 2.7.8.8
   CDP-1,2-dianteisopentadecanoylglycerol (12-methyl-tetradecanoyl, anteiso-C15) + L-serine => CMP + H+ + Phosphatidylserine (12-methyl-tetradecanoyl, anteiso-C15)  (cytosol)
   Genes: A175_RS09540

97. anteisopentadecanoyl-phosphatidylserine decarboxylase, EC 4.1.1.65
   H+ + Phosphatidylserine (12-methyl-tetradecanoyl, anteiso-C15) => CO2 + Phosphatidylethanolamine (12-methyl-tetradecanoyl, anteiso-C15)  (cytosol)
   Genes: WP_000934942.1 or A175_RS00945

98. anteisoheptadecanoyl-glycerol-3-phosphate O-acyltransferase, EC 2.3.1.15
   fa12coa,Anteiso-C17:0 CoA Anteisoheptadecanoyl-CoA + Glycerol 3-phosphate => 1-anteisoheptadecanoyl-sn-glycerol 3-phosphate (14-methyl-hexadecanoyl, anteiso-C17) + CoA  (cytosol)
   Genes: (WP_001272796.1 or A175_RS01615) or (A175_RS06515 and A175_RS16835)

99. anteisoheptadecanoyl-1-acylglycerol-3-phosphate O-acyltransferase, EC 2.3.1.51
   1-anteisoheptadecanoyl-sn-glycerol 3-phosphate (14-methyl-hexadecanoyl, anteiso-C17) + fa12coa,Anteiso-C17:0 CoA Anteisoheptadecanoyl-CoA => CoA + 1,2-dianteisoheptadecanoyl-sn-glycerol 3-phosphate (14-methyl-hexadecanoyl, anteiso-C17)  (cytosol)
   Genes: WP_001162829.1 or WP_000965712.1 or A175_RS06750 or WP_001443202.1_B or WP_001443202.1_A

100. anteisoheptadecanoyl-phosphatidate cytidylyltransferase, EC 2.7.7.41
   CTP + H+ + 1,2-dianteisoheptadecanoyl-sn-glycerol 3-phosphate (14-methyl-hexadecanoyl, anteiso-C17) => CDP-1,2-dianteisoheptadecanoylglycerol (14-methyl-hexadecanoyl, anteiso-C17) + Diphosphate  (cytosol)
   Genes: WP_000922441.1 or A175_RS21355

101. anteisoheptadecanoyl-CDPdiacylglycerolsn-glycerol-3-phosphate 3-phosphatidyltransferase, EC 2.7.8.5
   CDP-1,2-dianteisoheptadecanoylglycerol (14-methyl-hexadecanoyl, anteiso-C17) + Glycerol 3-phosphate => CMP + H+ + Phosphatidylglycerophosphate (14-methyl-hexadecanoyl, anteiso-C17)  (cytosol)
   Genes: A175_RS13070 or WP_001160187.1

102. anteisoheptadecanoyl-Phosphatidylglycerophosphate phosphohydrolase, EC 3.1.3.27
   H2O + Phosphatidylglycerophosphate (14-methyl-hexadecanoyl, anteiso-C17) => Phosphatidylglycerol (14-methyl-hexadecanoyl, anteiso-C17) + phosphate  (cytosol)
   Genes: (WP_000154049.1 or A175_RS20315) or (A175_RS15680 or WP_001256550.1)